One subsystem of 1261065.4 (emmamglass/bacterialvaginosis_interactions), a genome-scale metabolic model of Gardnerella vaginalis JCP8070: 12 reactions and 13 genes.
The model file names no subsystems; reactions are grouped by the subsystem or pathway that their identifiers have in BiGG, VMH, KEGG or MetaCyc, so a group may be only a fragment of its pathway.
Gene identifiers with a prefix, such as bbay:A4V04_08065, appear to be sequence matches in KEGG and can belong to other species.

1. L-Arogenate hydro-lyase (decarboxylating), EC 4.2.1.51, 4.2.1.91
   Pretyrosine + H+ → L-Phenylalanine + H2O + CO2  (cytosol)
   Genes: bbay:A4V04_08065 or gvg:HMPREF0421_21122 or vow:A9237_17550 or vbr:A6E01_16510 or exm:U719_06275

2. 3-Dehydroquinate-Synthase-Rxn.D, EC 4.2.3.4
   DAHP → 5-Dehydroquinate + Phosphate  (cytosol)
   Genes: gvg:HMPREF0421_21086

3. 3-DEHYDROQUINATE-DEHYDRATASE-RXN, EC 4.2.1.10
   5-Dehydroquinate ⇌ H2O + 3-Dehydroshikimate  (cytosol)
   Genes: gvh:HMPREF9231_0451

4. Shikimate 5-Dehydrogenase, EC 1.1.1.25, 1.1.1.282
   NADP + Shikimate ⇌ 3-Dehydroshikimate + NADPH + H+  (cytosol)
   Genes: gvg:HMPREF0421_20764

5. ATP:shikimate 3-phosphotransferase, EC 2.7.1.71
   Shikimate + ATP ⇌ 3-phosphoshikimate + ADP + H+  (cytosol)
   Genes: gvg:HMPREF0421_21086

6. 3-Phosphoshikimate 1-Carboxyvinyltransferase, EC 2.5.1.19
   Phosphoenolpyruvate + 3-phosphoshikimate → Phosphate + 5-O--1-Carboxyvinyl-3-phosphoshikimate  (cytosol)
   Genes: gvg:HMPREF0421_20573

7. Chorismate Synthase, EC 4.2.3.5
   5-O--1-Carboxyvinyl-3-phosphoshikimate → Chorismate + Phosphate  (cytosol)
   Genes: gvh:HMPREF9231_0449

8. Chorismate Mutase, EC 5.4.99.5
   Chorismate → Prephenate  (cytosol)
   Genes: gvg:HMPREF0421_21122 or gvh:HMPREF9231_1339

9. Prephenate Dehydratase, EC 4.2.1.51, 4.2.1.91
   Prephenate + H+ → Phenylpyruvate + H2O + CO2  (cytosol)
   Genes: bbay:A4V04_08065 or gvg:HMPREF0421_21122 or vow:A9237_17550 or vbr:A6E01_16510 or exm:U719_06275

10. ANPRT, EC 2.4.2.18
   Anthranilate + PRPP → N-5-phosphoribosyl-anthranilate + PPi + H+  (cytosol)
   Genes: daa:AKL17_1428

11. Pra Isomerase, EC 5.3.1.24
   N-5-phosphoribosyl-anthranilate ⇌ 1-(2-carboxyphenylamino)-1-deoxyribulose 5-phosphate  (cytosol)
   Genes: arf:AR1Y2_1678

12. 1-(2-Carboxyphenylamino)-1-Deoxy-D-Ribulose-5-Phosphate Carboxy-Lyase(Cyclizing), EC 4.1.1.48
   1-(2-carboxyphenylamino)-1-deoxyribulose 5-phosphate + H+ → H2O + CO2 + Indoleglycerol phosphate  (cytosol)

Subsystem: Phenylalanine, tyrosine and tryptophan biosynthesis